One subsystem of Burkholderia pseudomallei K96243 (ModelSEED/ProjectNotebooks), a genome-scale metabolic model of Burkholderia pseudomallei K96243: 18 reactions and 23 genes.
The model file names no subsystems; reactions are grouped by the subsystem or pathway that their identifiers have in BiGG, VMH, KEGG or MetaCyc, so a group may be only a fragment of its pathway.

1. 2-Deoxy-D-ribose-5-phosphate acetaldehyde-lyase, EC 4.1.2.4
   deoxyribose-5-phosphate <=> Acetaldehyde + Glyceraldehyde3-phosphate  (cytosol)
   Genes: peg_2011

2. Sedoheptulose-7-phosphate:D-glyceraldehyde-3-phosphate, EC 2.2.1.1
   Glyceraldehyde3-phosphate + Sedoheptulose7-phosphate <=> D-Xylulose5-phosphate + ribose-5-phosphate  (cytosol)
   Genes: peg_4488 or peg_4487 or peg_5381

3. ATP:D-ribose-5-phosphate pyrophosphotransferase, EC 2.7.6.1
   ribose-5-phosphate + ATP <=> AMP + PRPP  (cytosol)
   Genes: peg_2665

4. ATP:D-ribose 5-phosphotransferase, EC 2.7.1.15
   ATP + D-Ribose <=> ribose-5-phosphate + ADP  (cytosol)
   Genes: peg_635 or peg_3949

5. D-Ribose-5-phosphate ketol-isomerase, EC 5.3.1.6
   ribose-5-phosphate <=> D-Ribulose5-phosphate  (cytosol)
   Genes: peg_4008 or peg_589

6. D-Ribulose-5-phosphate 3-epimerase, EC 5.1.3.1
   D-Ribulose5-phosphate <=> D-Xylulose5-phosphate  (cytosol)
   Genes: peg_5690

7. 2-dehydro-3-deoxy-D-gluconate-6-phosphate, EC 4.1.2.-, 4.1.2.14
   2-Keto-3-deoxy-6-phosphogluconate <=> Glyceraldehyde3-phosphate + Pyruvate  (cytosol)
   Genes: peg_5273

8. Sedoheptulose-7-phosphate:D-glyceraldehyde-3-phosphate, EC 2.2.1.2
   Glyceraldehyde3-phosphate + Sedoheptulose7-phosphate <=> D-fructose-6-phosphate + D-Erythrose4-phosphate  (cytosol)
   Genes: peg_3444

9. Deoxyribokinase, EC 2.7.1.15
   ADP + deoxyribose-5-phosphate <=> Thyminose + ATP  (cytosol)
   Genes: peg_635 or peg_3949

10. beta-D-Glucose-6-phosphate:NADP+ 1-oxoreductase, EC 1.1.1.49
   NADP + beta-D-Glucose 6-phosphate <=> H+ + 6-phospho-D-glucono-1-5-lactone + NADPH  (cytosol)
   Genes: peg_4133

11. 6-Phospho-D-glucono-1,5-lactone lactonohydrolase, EC 3.1.1.31
   6-phospho-D-glucono-1-5-lactone + H2O <=> H+ + 6-Phospho-D-gluconate  (cytosol)
   Genes: peg_4134

12. 6-Phospho-D-gluconate hydro-lyase, EC 4.2.1.12
   6-Phospho-D-gluconate => H2O + 2-Keto-3-deoxy-6-phosphogluconate  (cytosol)
   Genes: peg_5274

13. ATP:2-dehydro-3-deoxy-D-gluconate 6-phosphotransferase, EC 2.7.1.178, 2.7.1.45
   2-keto-3-deoxygluconate + ATP <=> ADP + 2-Keto-3-deoxy-6-phosphogluconate  (cytosol)
   Genes: peg_4391

14. ATP:D-Gluconate 6-phosphotransferase, EC 2.7.1.12
   GLCN + ATP <=> 6-Phospho-D-gluconate + ADP  (cytosol)
   Genes: peg_5271

15. 6-Phospho-D-gluconate:NADP+ 2-oxidoreductase (decarboxylating), EC 1.1.1.351, 1.1.1.44
   6-Phospho-D-gluconate + NADP => D-Ribulose5-phosphate + CO2 + NADPH  (cytosol)
   Genes: peg_1798

16. D-Glucono-1,5-lactone lactonohydrolase, EC 3.1.1.17
   H2O + Gluconolactone <=> H+ + GLCN  (cytosol)
   Genes: peg_2221 or peg_464

17. D-gluconate:NADP+ oxidoreductase, EC 1.1.1.215
   GLCN + NADP <=> H+ + 2-Dehydro-D-gluconate + NADPH  (cytosol)
   Genes: peg_4977

18. D-gluconate hydro-lyase, EC 4.2.1.140, 4.2.1.39
   GLCN => 2-keto-3-deoxygluconate + H2O  (cytosol)
   Genes: peg_2582 or peg_2219

Genes: peg_2011, peg_2665, peg_635, peg_3949, peg_4008, peg_589, peg_4134, peg_5274, peg_4488, peg_4487, peg_5381, peg_5273, peg_5271, peg_4977, peg_4133, peg_2582, peg_2219, peg_4391, peg_1798, peg_5690, peg_2221, peg_464, peg_3444

Subsystem: Pentose phosphate pathway